AGORA2 Enterococcus faecalis B2557, a genome-scale metabolic model of Enterococcus faecalis B2557: subsystems with one or two reactions

- 2-Hydroxymuconate <=> 4-Oxalocrotonate in the cytosol. 4-oxalocrotonate tautomerase (EC 5.3.2.6), encoded by SA3_RS17575.
- 2-Carboxy-2,5-dihydro-5-oxofuran-2-acetate + H+ => 5-Oxo-4,5-dihydrofuran-2-acetate + CO2 in the cytosol. 4-carboxymuconolactone decarboxylase (EC 4.1.1.44), encoded by SA3_RS20965.
Subsystem: Benzoate degradation

- H2O + O-Phospho-4-hydroxy-L-threonine => 4-Hydroxy-L-threonine + phosphate in the cytosol. 4-Hydroxy-L-threonine synthase (EC 4.2.3.1), encoded by SA3_RS15685.
- ATP + Pyridoxal => ADP + H+ + Pyridoxal 5-phosphate in the cytosol. Pyridoxal Kinase (EC 2.7.1.35), no gene assigned.
Subsystem: Vitamin B6 metabolism

- 4-nitrophenyl phosphate(2-) + H2O => H+ + phosphate + 4-Hydroxynitrobenzene, p-Nitrophenol in the cytosol. 4-Nitrophenyl phosphate phosphohydrolase (EC 3.1.3.1, 3.1.3.2, 3.1.3.41), encoded by SA3_RS17955.
Subsystem: Aminobenzoate degradation

- L-ascorbate-6-phosphate + H2O => 3-keto-L-gulonate-6-phosphate + H+ in the cytosol. L-ascorbate 6-phosphate lactonase (EC 3.1.1.-), encoded by SA3_RS09725.
Subsystem: Ascorbate and aldarate metabolism

- L-aspartate + H+ => beta-alanine + CO2 in the cytosol. Aspartate 1-Decarboxylase (EC 4.1.1.11, 4.1.1.15), encoded by 1157359.3.1782.peg.
Subsystem: Beta-alanine metabolism

- Holocarboxylase (biotin covalent bound to Lys residue of apoC) + ATP + Bicarbonate => ADP + Carboxybiotin-carboxyl-carrier protein + H+ + phosphate in the cytosol. biotin-carboxyl-carrier-protein:carbon-dioxide ligase (ADP-forming), encoded by SA3_RS17670 and SA3_RS17660 and SA3_RS19190 and unknown gene.
Subsystem: Biotin metabolism

- dTTP + D-Glucose 1-phosphate + H+ => dTDP-glucose(2-) + Diphosphate in the cytosol. Glucose-1-Phosphate Thymidylyltransferase (EC 2.7.7.24), encoded by SA3_RS14850.
- dTDP-glucose(2-) => dTDP-4-dehydro-6-deoxy-alpha-D-glucose(2-) + H2O in the cytosol. DTDPglucose 4, 6-Dehydratase (EC 4.2.1.46), encoded by SA3_RS14755 or SA3_RS14840.
Subsystem: Nucleotide sugar metabolism

- H2O + Lactulose => D-Fructose + D-Galactose in the cytosol. B-galactosidase (Lactulose), encoded by 1157359.3.1775_15.peg or 1157359.3.2498_12.peg or 1157359.3.785_15.peg.
Subsystem: Heparan sulfate degradation

- L-Glutamyl-tRNA(Glu) + H+ + NADPH => L-Glutamate 1-semialdehyde + NADP+ + tRNA (Glu) in the cytosol. glutamyl-tRNA reductase (EC 1.2.1.70), no gene assigned.
- ATP + L-glutamate + tRNA (Glu) => AMP + L-Glutamyl-tRNA(Glu) + Diphosphate in the cytosol. Glutamyl-tRNA synthetase (EC 6.1.1.17), encoded by SA3_RS04520.
Subsystem: tRNA Charging

- GTP + H2O => 7,8-dihydroneopterin 3-triphosphate(4-) + Formate + H+ in the cytosol. GTP Cyclohydrolase I (EC 3.5.4.16), encoded by 1157359.3.3079_1.peg.
Subsystem: Tetrahydrobiopterin metabolism

- CO2 + H2O <=> H+ + Bicarbonate in the cytosol. Carboxylic Acid Dissociation (EC 4.2.1.1), no gene assigned.
Subsystem: Miscellaneous

- H2O + selenomethionine <=> 2-Oxobutanoate + Methaneselenol + Ammonium in the cytosol. Cystathionine Gamma-Lyase (EC 4.4.1.1), encoded by 1157359.3.279.peg.
- ATP + H2O + Selenide => AMP + phosphate + Selenophosphate in the cytosol. Selenophosphate Synthase (EC 2.7.9.3), encoded by SA3_RS16215.
Subsystem: Selenoamino acid metabolism

- H2O + Isochorismate => 2,3-Dihydro-2,3-dihydroxybenzoate + Pyruvate in the cytosol. isochorismatase (EC 3.3.2.1), encoded by SA3_RS18515.
Subsystem: Biosynthesis of siderophore group nonribosomal peptides

- H+ + Oxaloacetate => CO2 + Pyruvate in the cytosol. Oxaloacetate Decarboxylase (EC 1.1.1.38, 1.1.1.40, 4.1.1.-, 4.1.1.3), encoded by SA3_RS04240 or SA3_RS04280 or SA3_RS04275 or SA3_RS04235.
- ATP + D-glycerate => 3-Phospho-D-glycerate + ADP + H+ in the cytosol. ATP:(R)-Glycerate 3-Phosphotransferase Ec:2.7.1.31, encoded by SA3_RS16575.
Subsystem: Unassigned

- H2O + Diphosphate => H+ + 2 phosphate in the cytosol. Inorganic Diphosphatase (EC 3.6.1.1), encoded by SA3_RS12075.
Subsystem: Oxidative phosphorylation

- ATP + Lipoate <=> lipoyl-AMP(1-) + Diphosphate in the cytosol. RE1944 (EC 2.3.1.65), encoded by SA3_RS07385 or SA3_RS17010.
Subsystem: Lipoate metabolism

- dTDP-4-dehydro-6-deoxy-L-mannose(2-) + H+ + NADPH <=> dTDP-L-rhamnose + NADP+ in the cytosol. dTDP-4-dehydrorhamnose reductase, reversible (EC 1.1.1.133), encoded by SA3_RS14835.
Subsystem: Lipopolysaccharide biosynthesis

- H2O + Peptide-L-methionine + Oxidized thioredoxin <=> Peptide-L-methionine (R)-S-oxide + Reduced thioredoxin in the cytosol. Peptide-methionine thioredoxin-disulfide S-oxidoreductase, encoded by SA3_RS18845.
Subsystem: Others

- H+ + NADPH + Oxidized thioredoxin <=> NADP+ + Reduced thioredoxin in the cytosol. Thioredoxin reductase (EC 1.8.1.9), encoded by SA3_RS20535 or SA3_RS10770.
Subsystem: Sulfur metabolism